One subsystem of akk_GCF_018847135.1 (Zhangjyfree/fast-mic-manuscript), a genome-scale metabolic model of an organism or community that the file does not name: 5 reactions and 3 genes.

reaction | equation | compartment | EC | gene rule | PMID
L-Glutamine amidohydrolase | H2O + L-Glutamine → NH3 + L-Glutamate | cytosol | 3.5.1.38, 3.5.1.2 | NZ_CP072025_1_44 | -
L-Glutamate:NADP+ oxidoreductase (deaminating) | H2O + NADP + L-Glutamate ⇌ H+ + NH3 + NADPH + 2-Oxoglutarate | cytosol | 1.4.1.3, 1.4.1.4 | NZ_CP072025_1_410 or NZ_CP072025_1_2087 | -
L-Asparagine amidohydrolase | H2O + L-Asparagine → NH3 + L-Aspartate | cytosol | 3.5.1.38, 3.5.1.2 | NZ_CP072025_1_44 | -
L-Aspartate ammonia-lyase | L-Aspartate → NH3 + Fumarate | cytosol | 3.5.1.38, 3.5.1.2 | NZ_CP072025_1_44 | -
D-Glutamine amidohydrolase | H2O + D-Glutamine → NH3 + D-Glutamate | cytosol | 3.5.1.38, 3.5.1.2 | NZ_CP072025_1_44 | -

Genes: NZ_CP072025_1_410, NZ_CP072025_1_2087, NZ_CP072025_1_44

Subsystem: L-glutamate biosynthesis I